# Purine metabolism - Burkholderia thailandensis E264
KEGG pathway bte00230
Organism: Burkholderia thailandensis E264 (Prokaryotes > Bacteria > Betaproteobacteria > Burkholderia)
Projected from a reference pathway through KEGG orthologs, so not all of it need apply to this organism.
Class: Metabolism > Nucleotide metabolism

[De novo purine biosynthesis, PRPP + glutamine => IMP (module M00048, complete in this genome)]
(1) 5-Phospho-alpha-D-ribose 1-diphosphate + L-Glutamine => 5-Phosphoribosylamine. 5-Phosphoribosylamine + Diphosphate + L-Glutamate <=> L-Glutamine + 5-Phospho-alpha-D-ribose 1-diphosphate + H2O (R01072, EC 2.4.2.14). Catalysed by amidophosphoribosyltransferase: purF (BTH_II0686).
(2) 5-Phosphoribosylamine => 5'-Phosphoribosylglycinamide. ATP + 5-Phosphoribosylamine + Glycine <=> ADP + Orthophosphate + 5'-Phosphoribosylglycinamide (R04144, EC 6.3.4.13). Catalysed by phosphoribosylamine---glycine ligase: purD (BTH_I1014).
(3) 5'-Phosphoribosylglycinamide => 5'-Phosphoribosyl-N-formylglycinamide. 10-Formyltetrahydrofolate + 5'-Phosphoribosylglycinamide <=> Tetrahydrofolate + 5'-Phosphoribosyl-N-formylglycinamide (R04325, EC 2.1.2.2). Catalysed by phosphoribosylglycinamide formyltransferase 1: purN (BTH_I0772). Alternatively: Formate + ATP + 5'-Phosphoribosylglycinamide <=> ADP + Orthophosphate + 5'-Phosphoribosyl-N-formylglycinamide (R06974, EC 6.3.1.21). Catalysed by phosphoribosylglycinamide formyltransferase 2: purT (BTH_I0979).
(4) 5'-Phosphoribosyl-N-formylglycinamide => 2-(Formamido)-N1-(5'-phosphoribosyl)acetamidine. ATP + 5'-Phosphoribosyl-N-formylglycinamide + L-Glutamine + H2O <=> ADP + Orthophosphate + 2-(Formamido)-N1-(5'-phosphoribosyl)acetamidine + L-Glutamate (R04463, EC 6.3.5.3). Catalysed by phosphoribosylformylglycinamidine synthase: purL (BTH_I2135).
(5) 2-(Formamido)-N1-(5'-phosphoribosyl)acetamidine => Aminoimidazole ribotide. ATP + 2-(Formamido)-N1-(5'-phosphoribosyl)acetamidine <=> ADP + Orthophosphate + Aminoimidazole ribotide (R04208, EC 6.3.3.1). Catalysed by phosphoribosylformylglycinamidine cyclo-ligase: purM (BTH_I1317).
(6) Aminoimidazole ribotide => 5-Carboxyamino-1-(5-phospho-D-ribosyl)imidazole. ATP + Aminoimidazole ribotide + HCO3- <=> ADP + Orthophosphate + 5-Carboxyamino-1-(5-phospho-D-ribosyl)imidazole (R07404, EC 6.3.4.18). Catalysed by 5-(carboxyamino)imidazole ribonucleotide synthase: purK (BTH_I0668).
(7) 5-Carboxyamino-1-(5-phospho-D-ribosyl)imidazole <=> 1-(5-Phospho-D-ribosyl)-5-amino-4-imidazolecarboxylate (R07405, EC 5.4.99.18). Catalysed by 5-(carboxyamino)imidazole ribonucleotide mutase: BTH_I0667.
(8) 1-(5-Phospho-D-ribosyl)-5-amino-4-imidazolecarboxylate <=> 1-(5'-Phosphoribosyl)-5-amino-4-(N-succinocarboxamide)-imidazole. ATP + 1-(5-Phospho-D-ribosyl)-5-amino-4-imidazolecarboxylate + L-Aspartate <=> ADP + Orthophosphate + 1-(5'-Phosphoribosyl)-5-amino-4-(N-succinocarboxamide)-imidazole (R04591, EC 6.3.2.6). Catalysed by phosphoribosylaminoimidazole-succinocarboxamide synthase: purC (BTH_I0666).
(9) 1-(5'-Phosphoribosyl)-5-amino-4-(N-succinocarboxamide)-imidazole <=> 1-(5'-Phosphoribosyl)-5-amino-4-imidazolecarboxamide. 1-(5'-Phosphoribosyl)-5-amino-4-(N-succinocarboxamide)-imidazole <=> Fumarate + 1-(5'-Phosphoribosyl)-5-amino-4-imidazolecarboxamide (R04559, EC 4.3.2.2). Catalysed by adenylosuccinate lyase: purB (BTH_I1221).
(10) 1-(5'-Phosphoribosyl)-5-amino-4-imidazolecarboxamide => 1-(5'-Phosphoribosyl)-5-formamido-4-imidazolecarboxamide. 10-Formyltetrahydrofolate + 1-(5'-Phosphoribosyl)-5-amino-4-imidazolecarboxamide <=> Tetrahydrofolate + 1-(5'-Phosphoribosyl)-5-formamido-4-imidazolecarboxamide (R04560, EC 2.1.2.3). Catalysed by phosphoribosylaminoimidazolecarboxamide formyltransferase / IMP cyclohydrolase: purH (BTH_I1250).
(11) 1-(5'-Phosphoribosyl)-5-formamido-4-imidazolecarboxamide <=> IMP. IMP + H2O <=> 1-(5'-Phosphoribosyl)-5-formamido-4-imidazolecarboxamide (R01127, EC 3.5.4.10). Catalysed by phosphoribosylaminoimidazolecarboxamide formyltransferase / IMP cyclohydrolase: purH.

[Adenine ribonucleotide degradation, AMP => Urate (module M00958, complete in this genome)]
(1) AMP => IMP. Reaction R00181. No gene is listed for this step.
(2) IMP => Inosine. IMP + H2O <=> Inosine + Orthophosphate (R01126, EC 3.1.3.5). Catalysed by 5'/3'-nucleotidase: surE (BTH_I2223).
(3) From the substrate of step 1: AMP => Adenosine. AMP + H2O <=> Adenosine + Orthophosphate (R00183, EC 3.1.3.5). Catalysed by 5'/3'-nucleotidase: surE.
(4) Adenosine => Inosine. Adenosine + H2O <=> Inosine + Ammonia (R01560, EC 3.5.4.4). Catalysed by purine-nucleoside/S-methyl-5'-thioadenosine phosphorylase / adenosine deaminase: BTH_I2254.
(5) Inosine <=> Hypoxanthine. Inosine + Orthophosphate <=> Hypoxanthine + alpha-D-Ribose 1-phosphate (R01863, EC 2.4.2.1). Catalysed by purine-nucleoside/S-methyl-5'-thioadenosine phosphorylase / adenosine deaminase: BTH_I2254.
(6) Hypoxanthine => Xanthine. Hypoxanthine + NAD+ + H2O <=> Xanthine + NADH + H+ (R01768, EC 1.17.1.4). Catalysed by xanthine dehydrogenase small subunit: BTH_I1408; xanthine dehydrogenase large subunit: BTH_I1409.
(7) Xanthine => Urate. Xanthine + NAD+ + H2O <=> Urate + NADH + H+ (R02103, EC 1.17.1.4). Catalysed by xanthine dehydrogenase small subunit: BTH_I1408; xanthine dehydrogenase large subunit: BTH_I1409.

[Guanine ribonucleotide biosynthesis, IMP => GDP,GTP (module M00050, complete in this genome)]
(1) IMP => Xanthosine 5'-phosphate. IMP + NAD+ + H2O <=> Xanthosine 5'-phosphate + NADH + H+ (R01130, EC 1.1.1.205). Catalysed by IMP dehydrogenase: guaB (BTH_I2056).
(2) Xanthosine 5'-phosphate => GMP. ATP + Xanthosine 5'-phosphate + Ammonia <=> AMP + Diphosphate + GMP (R01230, EC 6.3.5.2). Catalysed by GMP synthase (glutamine-hydrolysing): BTH_I2058, BTH_I3343. Alternatively: ATP + Xanthosine 5'-phosphate + L-Glutamine + H2O <=> AMP + Diphosphate + GMP + L-Glutamate (R01231, EC 6.3.5.2). Catalysed by GMP synthase (glutamine-hydrolysing): BTH_I2058, BTH_I3343.
(3) GMP <=> GDP. ATP + GMP <=> ADP + GDP (R00332, EC 2.7.4.8). Catalysed by guanylate kinase: BTH_I1586.
(4) GDP <=> GTP. ATP + GDP <=> ADP + GTP (R00330, EC 2.7.4.6). Catalysed by nucleoside-diphosphate kinase: BTH_I2231.

[Adenine ribonucleotide biosynthesis, IMP => ADP,ATP (module M00049, complete in this genome)]
(1) IMP => N6-(1,2-Dicarboxyethyl)-AMP. GTP + IMP + L-Aspartate <=> GDP + Orthophosphate + N6-(1,2-Dicarboxyethyl)-AMP (R01135, EC 6.3.4.4). Catalysed by adenylosuccinate synthase: purA (BTH_I2245), BTH_II2004.
(2) N6-(1,2-Dicarboxyethyl)-AMP => AMP. N6-(1,2-Dicarboxyethyl)-AMP <=> Fumarate + AMP (R01083, EC 4.3.2.2). Catalysed by adenylosuccinate lyase: purB.
(3) AMP <=> ADP. ATP + AMP <=> 2 ADP (R00127, EC 2.7.4.3). Catalysed by adenylate kinase: BTH_I0739.
(4) ADP <=> ATP. ATP + NDP <=> ADP + Nucleoside triphosphate (R00331, EC 2.7.4.6). Catalysed by nucleoside-diphosphate kinase: BTH_I2231.

[Deoxyribonucleotide biosynthesis, ADP/GDP/CDP/UDP => dATP/dGTP/dCTP/dUTP (module M00053, complete in this genome)]
(1) ADP => dADP. dADP + Thioredoxin disulfide + H2O <=> Thioredoxin + ADP (R02017, EC 1.17.4.1). Catalysed by ribonucleoside-diphosphate reductase alpha chain: BTH_I1153, BTH_II1936, BTH_II2313; ribonucleoside-diphosphate reductase beta chain: BTH_I1154.
(2) dADP <=> dATP. ATP + dADP <=> ADP + dATP (R01137, EC 2.7.4.6). Catalysed by nucleoside-diphosphate kinase: BTH_I2231.
(3) New starting compound: GDP => dGDP. dGDP + Thioredoxin disulfide + H2O <=> GDP + Thioredoxin (R02019, EC 1.17.4.1). Catalysed by ribonucleoside-diphosphate reductase alpha chain: BTH_I1153, BTH_II1936, BTH_II2313; ribonucleoside-diphosphate reductase beta chain: BTH_I1154.
(4) dGDP <=> dGTP. ATP + dGDP <=> ADP + dGTP (R01857, EC 2.7.4.6). Catalysed by nucleoside-diphosphate kinase: BTH_I2231.
(5) New starting compound: CDP => dCDP. dCDP + Thioredoxin disulfide + H2O <=> Thioredoxin + CDP (R02024, EC 1.17.4.1). Catalysed by ribonucleoside-diphosphate reductase alpha chain: BTH_I1153, BTH_II1936, BTH_II2313; ribonucleoside-diphosphate reductase beta chain: BTH_I1154.
(6) dCDP => dCTP. ATP + dCDP <=> ADP + dCTP (R02326, EC 2.7.4.6). Catalysed by nucleoside-diphosphate kinase: BTH_I2231.
(7) New starting compound: UDP => dUDP. dUDP + Thioredoxin disulfide + H2O <=> Thioredoxin + UDP (R02018, EC 1.17.4.1). Catalysed by ribonucleoside-diphosphate reductase alpha chain: BTH_I1153, BTH_II1936, BTH_II2313; ribonucleoside-diphosphate reductase beta chain: BTH_I1154.
(8) dUDP => dUTP. ATP + dUDP <=> ADP + dUTP (R02331, EC 2.7.4.6). Catalysed by nucleoside-diphosphate kinase: BTH_I2231.

[Guanine ribonucleotide degradation, GMP => Urate (module M00959, complete in this genome)]
(1) GMP => Guanosine. GMP + H2O <=> Guanosine + Orthophosphate (R01227, EC 3.1.3.5). Catalysed by 5'/3'-nucleotidase: surE.
(2) Guanosine <=> Guanine. Guanosine + Orthophosphate <=> Guanine + alpha-D-Ribose 1-phosphate (R02147, EC 2.4.2.1). Catalysed by purine-nucleoside/S-methyl-5'-thioadenosine phosphorylase / adenosine deaminase: BTH_I2254.
(3) Guanine => Xanthine. Guanine + H2O <=> Xanthine + Ammonia (R01676, EC 3.5.4.3). Catalysed by guanine deaminase: BTH_I1610.
(4) Xanthine => Urate. Reaction R02103 (BTH_I1408, BTH_I1409), as in step 7 of module M00958.

[Purine degradation, xanthine => urea (module M00546, partly present)]
(1) Xanthine => Urate. Reaction R02103 (BTH_I1408, BTH_I1409), as in step 7 of module M00958.
(2) Urate => 5-Hydroxyisourate. Reaction R02106 or R09514. No gene is listed for this step.
(3) 5-Hydroxyisourate => 5-Hydroxy-2-oxo-4-ureido-2,5-dihydro-1H-imidazole-5-carboxylate. 5-Hydroxyisourate + H2O <=> 5-Hydroxy-2-oxo-4-ureido-2,5-dihydro-1H-imidazole-5-carboxylate (R06601, EC 3.5.2.17). Catalysed by 5-hydroxyisourate hydrolase: BTH_I2072.
(4) 5-Hydroxy-2-oxo-4-ureido-2,5-dihydro-1H-imidazole-5-carboxylate => (S)-Allantoin. 5-Hydroxy-2-oxo-4-ureido-2,5-dihydro-1H-imidazole-5-carboxylate <=> (S)-Allantoin + CO2 (R06604, EC 4.1.1.97). Catalysed by 2-oxo-4-hydroxy-4-carboxy-5-ureidoimidazoline decarboxylase: BTH_I2068.
(5) (S)-Allantoin <=> Allantoate. (S)-Allantoin + H2O <=> Allantoate (R02425, EC 3.5.2.5). Catalysed by allantoinase: BTH_I2067.
(6) Allantoate <=> Urea. Allantoate + H2O <=> (S)-Ureidoglycolate + Urea (R02422, EC 3.5.3.4). Catalysed by allantoicase: BTH_I1204, BTH_I2069.

[Further reactions]
D-Ribose 5-phosphate => 5-Phospho-alpha-D-ribose 1-diphosphate. ATP + D-Ribose 5-phosphate <=> AMP + 5-Phospho-alpha-D-ribose 1-diphosphate (R01049, EC 2.7.6.1). Catalysed by ribose-phosphate pyrophosphokinase: BTH_I0474, BTH_II0918.
1-(5'-Phosphoribosyl)-5-amino-4-imidazolecarboxamide <=> 5-Amino-4-imidazolecarboxyamide. 1-(5'-Phosphoribosyl)-5-amino-4-imidazolecarboxamide + Diphosphate <=> 5-Amino-4-imidazolecarboxyamide + 5-Phospho-alpha-D-ribose 1-diphosphate (R04378, EC 2.4.2.7). Catalysed by adenine phosphoribosyltransferase: apt (BTH_I0493).
AMP => Adenine. AMP + H2O <=> Adenine + D-Ribose 5-phosphate (R00182, EC 3.2.2.4). Catalysed by AMP nucleosidase: amn (BTH_II0602).
Adenine => Hypoxanthine. Adenine + H2O <=> Hypoxanthine + Ammonia (R01244, EC 3.5.4.2). Catalysed by adenine deaminase: BTH_I1612.
Hypoxanthine => IMP. IMP + Diphosphate <=> Hypoxanthine + 5-Phospho-alpha-D-ribose 1-diphosphate (R01132, EC 2.4.2.8). Catalysed by hypoxanthine phosphoribosyltransferase: BTH_I1148.
dAMP <=> dADP. ATP + dAMP <=> ADP + dADP (R01547, EC 2.7.4.3). Catalysed by adenylate kinase: BTH_I0739.
dAMP <=> Deoxyadenosine. dAMP + H2O <=> Deoxyadenosine + Orthophosphate (R02088, EC 3.1.3.5). Catalysed by 5'/3'-nucleotidase: surE.
AMP <=> Adenine. AMP + Diphosphate <=> Adenine + 5-Phospho-alpha-D-ribose 1-diphosphate (R00190, EC 2.4.2.7). Catalysed by adenine phosphoribosyltransferase: apt.
Adenosine <=> AMP. ATP + Adenosine <=> ADP + AMP (R00185, EC 2.7.1.20). Catalysed by adenosine kinase: BTH_I1158.
Adenosine <=> Adenine. Adenosine + Orthophosphate <=> Adenine + alpha-D-Ribose 1-phosphate (R01561, EC 2.4.2.1). Catalysed by purine-nucleoside/S-methyl-5'-thioadenosine phosphorylase / adenosine deaminase: BTH_I2254.
Xanthine => Xanthosine 5'-phosphate. Xanthosine 5'-phosphate + Diphosphate <=> Xanthine + 5-Phospho-alpha-D-ribose 1-diphosphate (R02142, EC 2.4.2.8). Catalysed by hypoxanthine phosphoribosyltransferase: BTH_I1148.
Xanthosine 5'-phosphate => Xanthosine. Xanthosine 5'-phosphate + H2O <=> Xanthosine + Orthophosphate (R02719, EC 3.1.3.5). Catalysed by 5'/3'-nucleotidase: surE.
(S)-Allantoin <=> (R)(-)-Allantoin (R03925, EC 5.1.99.3). Catalysed by allantoin racemase: BTH_I2066.
(S)-Ureidoglycolate <=> Urea + Glyoxylate. (S)-Ureidoglycolate <=> Glyoxylate + Urea (R00776, EC 4.3.2.3). Catalysed by ureidoglycolate lyase: allA (BTH_I1205), BTH_I2070.
Urea => HCO3- + Ammonia. Urea + 2 H2O <=> HCO3- + 2 Ammonia (R13420, EC 3.5.1.5). Catalysed by urease subunit alpha: ureC (BTH_I1496); urease subunit beta: BTH_I1497; urease subunit gamma: ureA (BTH_I1498).
Carbamoyl phosphate => HCO3- + Ammonia. ATP + Ammonia + HCO3- <=> ADP + Carbamoyl phosphate + H2O (R00150, EC 2.7.2.2). Catalysed by carbamate kinase: arcC (BTH_I2386).
P1,P4-Bis(5'-adenosyl)tetraphosphate => ADP. P1,P4-Bis(5'-adenosyl)tetraphosphate + H2O <=> 2 ADP (R00125, EC 3.6.1.41). Catalysed by bis(5'-nucleosyl)-tetraphosphatase (symmetrical): BTH_I1468.
3',5'-Cyclic AMP => AMP. 3',5'-Cyclic AMP + H2O <=> AMP (R00191, EC 3.1.4.53). Catalysed by 3',5'-cyclic-AMP phosphodiesterase: BTH_I2835.
ATP => dATP. ATP + Formate <=> dATP + CO2 + H2O (R11634, EC 1.1.98.6). Catalysed by ribonucleoside-triphosphate reductase (formate): BTH_I1809.
Guanine => GMP. GMP + Diphosphate <=> Guanine + 5-Phospho-alpha-D-ribose 1-diphosphate (R01229, EC 2.4.2.8). Catalysed by hypoxanthine phosphoribosyltransferase: BTH_I1148.
dGTP => dGMP. dGTP + H2O <=> dGMP + Diphosphate (R01855, EC 3.6.1.-). Catalysed by XTP/dITP diphosphohydrolase: rdgB (BTH_I1583).
dGMP <=> Deoxyguanosine. dGMP + H2O <=> Deoxyguanosine + Orthophosphate (R01968, EC 3.1.3.5). Catalysed by 5'/3'-nucleotidase: surE.
dGMP <=> dGDP. ATP + dGMP <=> ADP + dGDP (R02090, EC 2.7.4.8). Catalysed by guanylate kinase: BTH_I1586.
N6-Succino-2-amino-2'-deoxyadenylate => dZMP. N6-Succino-2-amino-2'-deoxyadenylate <=> dZMP + Fumarate (R12851, EC 4.3.2.2). Catalysed by adenylosuccinate lyase: purB.
dZMP => dZDP. dZMP + ATP <=> dZDP + ADP (R12852, EC 2.7.4.8). Catalysed by guanylate kinase: BTH_I1586.
dZDP => dZTP. dZDP + ATP <=> dZTP + ADP (R12853, EC 2.7.4.6). Catalysed by nucleoside-diphosphate kinase: BTH_I2231.
dGTP => Deoxyguanosine. dGTP + H2O <=> Deoxyguanosine + Triphosphate (R01856, EC 3.1.5.1). Catalysed by dGTPase: BTH_I3022.
GTP => Guanosine 3'-diphosphate 5'-triphosphate. ATP + GTP <=> AMP + Guanosine 3'-diphosphate 5'-triphosphate (R00429, EC 2.7.6.5). Catalysed by GTP pyrophosphokinase: BTH_I2597; GTP diphosphokinase / guanosine-3',5'-bis(diphosphate) 3'-diphosphatase: BTH_I1588.
Guanosine 3'-diphosphate 5'-triphosphate <=> Guanosine 3',5'-bis(diphosphate). Guanosine 3'-diphosphate 5'-triphosphate + H2O <=> Guanosine 3',5'-bis(diphosphate) + Orthophosphate (R03409, EC 3.6.1.11, 3.6.1.40). Catalysed by exopolyphosphatase / guanosine-5'-triphosphate,3'-diphosphate pyrophosphatase: BTH_I2765.
Guanosine 3',5'-bis(diphosphate) <=> GDP. Guanosine 3',5'-bis(diphosphate) + H2O <=> GDP + Diphosphate (R00336, EC 3.1.7.2). Catalysed by GTP diphosphokinase / guanosine-3',5'-bis(diphosphate) 3'-diphosphatase: BTH_I1588.
GTP => dGTP. GTP + Formate <=> dGTP + CO2 + H2O (R11633, EC 1.1.98.6). Catalysed by ribonucleoside-triphosphate reductase (formate): BTH_I1809.
IDP <=> ITP. ATP + IDP <=> ADP + ITP (R00722, EC 2.7.4.6). Catalysed by nucleoside-diphosphate kinase: BTH_I2231.
ITP => IMP. ITP + H2O <=> IMP + Diphosphate (R00720, EC 3.6.1.66). Catalysed by XTP/dITP diphosphohydrolase: rdgB.
ADP-ribose => D-Ribose 5-phosphate. ADP-ribose + H2O <=> AMP + D-Ribose 5-phosphate (R01054, EC 3.6.1.13, 3.6.1.-). Catalysed by ADP-ribose diphosphatase: BTH_I1076.
alpha-D-Ribose 1-phosphate <=> D-Ribose 5-phosphate (R01057, EC 5.4.2.2). Catalysed by phosphomannomutase / phosphoglucomutase: BTH_I1489.
XTP => Xanthosine 5'-phosphate. XTP + H2O <=> Xanthosine 5'-phosphate + Diphosphate (R02720, EC 3.6.1.66). Catalysed by XTP/dITP diphosphohydrolase: rdgB.
dIDP <=> dITP. ATP + dIDP <=> ADP + dITP (R03530, EC 2.7.4.6). Catalysed by nucleoside-diphosphate kinase: BTH_I2231.
dITP => 2'-Deoxyinosine 5'-phosphate. dITP + H2O <=> 2'-Deoxyinosine 5'-phosphate + Diphosphate (R03531, EC 3.6.1.66). Catalysed by XTP/dITP diphosphohydrolase: rdgB.
2',3'-Cyclic AMP => 3'-AMP. 2',3'-Cyclic AMP + H2O <=> 3'-AMP (R03537, EC 3.1.4.16). Catalysed by 2',3'-cyclic-nucleotide 2'-phosphodiesterase / 3'-nucleotidase: BTH_I0372.
3'-AMP => Adenosine. 3'-AMP + H2O <=> Adenosine + Orthophosphate (R01562, EC 3.1.3.6). Catalysed by 2',3'-cyclic-nucleotide 2'-phosphodiesterase / 3'-nucleotidase: BTH_I0372; 5'/3'-nucleotidase: surE.
2',3'-Cyclic GMP => Guanosine 3'-phosphate. 2',3'-Cyclic GMP + H2O <=> Guanosine 3'-phosphate (R05135, EC 3.1.4.16). Catalysed by 2',3'-cyclic-nucleotide 2'-phosphodiesterase / 3'-nucleotidase: BTH_I0372.
Guanosine 3'-phosphate => Guanosine. Guanosine 3'-phosphate + H2O <=> Guanosine + Orthophosphate (R02148, EC 3.1.3.6). Catalysed by 2',3'-cyclic-nucleotide 2'-phosphodiesterase / 3'-nucleotidase: BTH_I0372; 5'/3'-nucleotidase: surE.
Sulfate => Adenylyl sulfate. ATP + Sulfate <=> Diphosphate + Adenylyl sulfate (R00529, EC 2.7.7.4). Catalysed by sulfate adenylyltransferase subunit 1: BTH_I0818; sulfate adenylyltransferase subunit 2: BTH_I0817, BTH_I1968.
Adenylyl sulfate => 3'-Phosphoadenylyl sulfate. ATP + Adenylyl sulfate <=> ADP + 3'-Phosphoadenylyl sulfate (R00509, EC 2.7.1.25). Catalysed by adenylylsulfate kinase: cysC (BTH_I1816), BTH_I1952, BTH_II0450.

[Modules complete in this genome]
De novo purine biosynthesis, PRPP + glutamine => IMP (M00048)
Adenine ribonucleotide biosynthesis, IMP => ADP,ATP (M00049)
Guanine ribonucleotide biosynthesis, IMP => GDP,GTP (M00050)
Deoxyribonucleotide biosynthesis, ADP/GDP/CDP/UDP => dATP/dGTP/dCTP/dUTP (M00053)
PRPP biosynthesis, ribose-5P => PRPP (M00005)
Guanine ribonucleotide degradation, GMP => Urate (M00959)
Adenine ribonucleotide degradation, AMP => Urate (M00958)
